Fructose and mannose metabolism in an organism or community that the file does not name
Subsystem of GCF_022693565.1 (pascalaldo/bigg_models_data), a genome-scale metabolic model of an organism or community that the file does not name. It holds 8 reactions and 13 genes.
The model file names no subsystems; reactions are grouped by the subsystem or pathway that their identifiers have in BiGG, VMH, KEGG or MetaCyc, so a group may be only a fragment of its pathway.

1. A6PAG
   ATP + D-Galactose → ADP + D-Galactose 6-phosphate + H+  (cytosol)
   Genes: CLOINNGCF_022693565_09020

2. A6PAG2
   ATP + Beta D-Galactose → ADP + D-Galactose 6-phosphate + H+  (cytosol)
   Genes: CLOINNGCF_022693565_09020

3. ABFPT2
   ATP + Beta-D-fructose → ADP + D-Fructose 6-phosphate + H+  (cytosol)

4. CD6P
   CTP + D-Fructose 6-phosphate → CDP + D-Fructose 1,6-bisphosphate + H+  (cytosol)
   Genes: CLOINNGCF_022693565_11575

5. ID6P
   D-Fructose 6-phosphate + ITP → D-Fructose 1,6-bisphosphate + H+ + IDP  (cytosol)
   Genes: CLOINNGCF_022693565_11575

6. UTP:D-fructose-6-phosphate 1-phosphotransferase EC:2.7.1.11 (r0191)
   D-Fructose 6-phosphate + UTP → D-Fructose 1,6-bisphosphate + H+ + UDP  (cytosol)
   Genes: CLOINNGCF_022693565_11575

7. D Fructose 1 phosphate D glyceraldehyde 3 phosphate lyase (FBA2), EC 4.1.2.13
   D-Fructose 1-phosphate ⇌ Dihydroxyacetone phosphate + D-Glyceraldehyde  (cytosol)
   Genes: CLOINNGCF_022693565_02300 or CLOINNGCF_022693565_04795 or CLOINNGCF_022693565_04850 or CLOINNGCF_022693565_08435 or CLOINNGCF_022693565_16330 or CLOINNGCF_022693565_18375 or CLOINNGCF_022693565_19520

8. D sorbitol dehydrogenase  D fructose producing (SBTD_D2), EC 1.1.1.14, 1.1.1.15
   NAD+ + D-Sorbitol → D-Fructose + H+ + NADH  (cytosol)
   Genes: CLOINNGCF_022693565_04240 or CLOINNGCF_022693565_16360 or CLOINNGCF_022693565_16420 or CLOINNGCF_022693565_16600

Genes: CLOINNGCF_022693565_09020, CLOINNGCF_022693565_11575, CLOINNGCF_022693565_02300, CLOINNGCF_022693565_04795, CLOINNGCF_022693565_04850, CLOINNGCF_022693565_08435, CLOINNGCF_022693565_16330, CLOINNGCF_022693565_18375, CLOINNGCF_022693565_19520, CLOINNGCF_022693565_04240, CLOINNGCF_022693565_16360, CLOINNGCF_022693565_16420, CLOINNGCF_022693565_16600